AGORA2 Klebsiella pneumoniae subsp pneumoniae Ecl8: Plant polysaccharide degradation
Organism: Klebsiella pneumoniae subsp pneumoniae Ecl8
10 reactions and 9 genes.
Reactions are grouped by the subsystem they have in other AGORA2 strains.

reaction | equation | compartment | EC | gene rule | PMID
UDP-apiose:apigenin 7-O-beta-D-glucoside 2-O-beta-D-apiofuranosyltransferase | Apigenin 7-O-beta-D-glucoside + UDP-apiose <=> Apigenin 7-O-[beta-D-apiosyl-(1->2)-beta-D-glucoside] + H+ + UDP | cytoplasm | - | BN373_RS20350 | -
arabinotriose arabinosidase, periplasmatic | Arabinotriose + 2 H2O => 3 L-arabinose | periplasm | - | - | -
ATP:L-arabinose 1-phosphotransferase | L-arabinose + ATP <=> ADP + beta-L-Arabinose 1-phosphate | cytoplasm | - | BN373_RS00865 or WP_002882885.1 | -
a-galactosidase (stachyose) | H2O + Stachyose <=> D-Galactose + Raffinose | cytoplasm | 3.2.1.22 | BN373_RS23855 or WP_004901707.1 or BN373_RS00915 | -
Raffinose galactohydrolase | H2O + Raffinose => D-Galactose + Sucrose | cytoplasm | 3.2.1.22 | BN373_RS23855 or WP_004901707.1 or BN373_RS00915 | -
sucrose hydrolyzing enzyme | H2O + Sucrose => D-Fructose + D-glucose | cytoplasm | 3.2.1.26 | - | -
raffinose hydrolyzing enzyme | H2O + Raffinose => D-Fructose + Melibiose | cytoplasm | 3.2.1.26 | - | -
a-galactosidase (melibiose) | H2O + Melibiose => D-Galactose + D-glucose | cytoplasm | 3.2.1.22 | BN373_RS00915 or BN373_RS23855 or WP_004901707.1 | -
Vicianin hydrolase | Benzaldehyde cyanohydrin + Vicianose <=> H2O + (R)-Vicianin | cytoplasm | - | BN373_RS13430 or BN373_RS01440 or BN373_RS01770 | -
Xylotetraose degradation | 4 H2O + Xylooligosaccharide, xylotetraose => 4 aldehydo-D-xylose | cytoplasm | - | - | -

Genes: BN373_RS20350, BN373_RS00865, WP_002882885.1, BN373_RS00915, BN373_RS23855, WP_004901707.1, BN373_RS13430, BN373_RS01440, BN373_RS01770